Sulfur metabolism in Blautia producta 2 (metagenomic species pangenome msp_0113)
Subsystem of Gut microbiome atlas model msp_0113, a genome-scale metabolic model of Blautia producta 2 (metagenomic species pangenome msp_0113). It holds 3 reactions.
The model file names no subsystems; reactions are grouped by the subsystem or pathway that their identifiers have in BiGG, VMH, KEGG or MetaCyc, so a group may be only a fragment of its pathway.

1. 3'-Phospho-5'-adenylyl sulfate 3'(2')-phosphohydrolase, EC 3.1.3.7
   H2O + 3-phosphoadenylylsulfate -> Phosphate + H+ + APS  (cytosol)

2. hydrogen-sulfide:NADP+ oxidoreductase, EC 1.8.1.2, 1.8.2.2
   3 NADPH + 4 H+ + Sulfite -> 3 H2O + 3 NADP + H2S  (cytosol)

3. thiosulfate:cyanide sulfurtranserase, EC 2.8.1.1
   Sulfite + Thiocyanate -> HCN + H2S2O3  (cytosol)